Cardiolipin Biosynthesis CL(14:0/i-15:0/i-15:0/i-24:0) (SMP0277862)

Organism: Mus musculus
Category: Metabolite Pathway / Metabolic

Description:
Cardiolipin (CL) is an important component of the inner mitochondrial membrane where it constitutes about 20% of the total lipid composition. It is essential for the optimal function of numerous enzymes that are involved in mitochondrial energy metabolism (Wikipedia). Cardiolipin biosynthesis occurs mainly in the mitochondria, but there also exists an alternative synthesis route for CDP-diacylglycerol that takes place in the endoplasmic reticulum. This second route may supplement this pathway. All membrane-localized enzymes are coloured dark green in the image. First, dihydroxyacetone phosphate (or glycerone phosphate) from glycolysis is used by the cytosolic enzyme glycerol-3-phosphate dehydrogenase [NAD(+)] to synthesize sn-glycerol 3-phosphate. Second, the mitochondrial outer membrane enzyme glycerol-3-phosphate acyltransferase esterifies an acyl-group to the sn-1 position of sn-glycerol 3-phosphate to form 1-acyl-sn-glycerol 3-phosphate (lysophosphatidic acid or LPA). Third, the enzyme 1-acyl-sn-glycerol-3-phosphate acyltransferase converts LPA into phosphatidic acid (PA or 1,2-diacyl-sn-glycerol 3-phosphate) by esterifying an acyl-group to the sn-2 position of the glycerol backbone. PA is then transferred to the inner mitochondrial membrane to continue cardiolipin synthesis. Fourth, magnesium-dependent phosphatidate cytidylyltransferase catalyzes the conversion of PA into CDP-diacylglycerol. Fifth, CDP-diacylglycerol--glycerol-3-phosphate 3-phosphatidyltransferase synthesizes phosphatidylglycerophosphate (PGP). Sixth, phosphatidylglycerophosphatase and protein-tyrosine phosphatase dephosphorylates PGP to form phosphatidylglycerol (PG). Last, cardiolipin synthase catalyzes the synthesis of cardiolipin by transferring a phosphatidyl group from a second CDP-diacylglycerol to PG. It requires a divalent metal cation cofactor.

References:
PMID 3027100, PMID 3755721, PMID 3015943, PMID 1721057, PMID 16682971, PMID 16141072